KBase model GCF_000021865.1: Transport, Inner Membrane
Organism: Rhodobacter capsulatus SB 1003
38 reactions and 75 genes.
The model file names no subsystems; reactions are grouped by the subsystem or pathway that their identifiers have in BiGG, VMH, KEGG or MetaCyc, so a group may be only a fragment of its pathway.

reaction | equation | compartment | EC | gene rule | PMID
rxn05167_c0: D-xylose transport via ABC system | H2O [cytosol] + ATP [cytosol] + Xylose [extracellular space] => ADP [cytosol] + Phosphate [cytosol] + H+ [cytosol] + Xylose [cytosol] | several | - | xylF and RCAP_RS00080 | -
rxn10147_c0: Cob(1)alamin transport via ABC system | H2O [cytosol] + ATP [cytosol] + Cbl [extracellular space] => ADP [cytosol] + Phosphate [cytosol] + H+ [cytosol] + Cbl [cytosol] | several | 3.6.3.33 | RCAP_RS16590 and RCAP_RS16605 and RCAP_RS16595 and RCAP_RS16600 and RCAP_RS07120 | -
rxn05569_c0: D-glucosamine transport via PEP:Pyr PTS | Phosphoenolpyruvate [cytosol] + GLUM [extracellular space] <=> Pyruvate [cytosol] + D-Glucosamine phosphate [cytosol] | several | - | ptsP | -
rxn05560_c0: D-fructose transport via PEP:Pyr PTS | Phosphoenolpyruvate [cytosol] + D-Fructose [extracellular space] <=> Pyruvate [cytosol] + D-fructose-1-phosphate [cytosol] | several | - | RCAP_RS12590 and ptsP | -
rxn05617_c0: mannitol transport via PEP:Pyr PTS | Phosphoenolpyruvate [cytosol] + D-Mannitol [extracellular space] <=> Pyruvate [cytosol] + D-mannitol-1-phosphate [cytosol] | several | - | ptsP | -
rxn05607_c0: maltose transport via PEP:Pyr PTS | Phosphoenolpyruvate [cytosol] + Maltose [extracellular space] <=> Pyruvate [cytosol] + maltose-6-phosphate [cytosol] | several | - | ptsP | -
rxn05655_c0: sucrose transport via PEP:Pyr PTS | Phosphoenolpyruvate [cytosol] + Sucrose [extracellular space] <=> Pyruvate [cytosol] + 6-Phosphosucrose [cytosol] | several | - | ptsP | -
rxn05567_c0: Galactitol transport via PEP:Pyr PTS | Phosphoenolpyruvate [cytosol] + Dulcose [extracellular space] <=> Pyruvate [cytosol] + Galactitol 1-phosphate [cytosol] | several | - | ptsP | -
rxn05485_c0: N-Acetyl-D-glucosamine transport via PEP:Pyr PTS | Phosphoenolpyruvate [cytosol] + N-Acetyl-D-glucosamine [extracellular space] <=> Pyruvate [cytosol] + N-Acetyl-D-glucosamine 6-phosphate [cytosol] | several | - | ptsP | -
rxn05501_c0: arbutin transport via PEP:Pyr PTS | Phosphoenolpyruvate [cytosol] + Ursin [extracellular space] <=> Pyruvate [cytosol] + Arbutin-6P [cytosol] | several | - | ptsP | -
rxn10184_c0: D-sorbitol transport via PEP:Pyr PTS | Phosphoenolpyruvate [cytosol] + Sorbitol [extracellular space] <=> Pyruvate [cytosol] + Sorbitol 6-phosphate [cytosol] | several | - | ptsP | -
rxn05610_c0: D-mannose transport via PEP:Pyr PTS | Phosphoenolpyruvate [cytosol] + D-Mannose [extracellular space] <=> Pyruvate [cytosol] + D-mannose-6-phosphate [cytosol] | several | - | ptsP | -
rxn05226_c0: D-glucose transport via PEP:Pyr PTS | D-Glucose [extracellular space] + Phosphoenolpyruvate [cytosol] <=> Pyruvate [cytosol] + D-glucose-6-phosphate [cytosol] | several | - | ptsP | -
rxn02005_c0: trehalose transport via PEP:Pyr PTS | Phosphoenolpyruvate [cytosol] + TRHL [extracellular space] <=> Pyruvate [cytosol] + Trehalose 6-phosphate [cytosol] | several | - | ptsP | -
rxn05158_c0: ATP phosphohydrolase (glycerol-3-phosphate-importing) | H2O [cytosol] + ATP [cytosol] + Glycerol-3-phosphate [extracellular space] => ADP [cytosol] + Phosphate [cytosol] + H+ [cytosol] + Glycerol-3-phosphate [cytosol] | several | 3.6.3.20, 7.6.2.j | RCAP_RS05130 or (RCAP_RS05145 and RCAP_RS18180) or RCAP_RS05135 or RCAP_RS05140 | -
rxn05161_c0: nonpolar-amino-acid-transporting ATPase | H2O [cytosol] + ATP [cytosol] + L-Leucine [extracellular space] => ADP [cytosol] + Phosphate [cytosol] + H+ [cytosol] + L-Leucine [cytosol] | several | 3.6.3.22 | (RCAP_RS12100 and RCAP_RS09200) or RCAP_RS09190 or (RCAP_RS16970 and RCAP_RS09215 and RCAP_RS12090) or (RCAP_RS12095 and RCAP_RS09195 and RCAP_RS16955) or (RCAP_RS09210 and RCAP_RS12085 and RCAP_RS15080) or RCAP_RS12080 | -
rxn05164_c0: ATP phosphohydrolase (polar-amino-acid-importing) | H2O [cytosol] + ATP [cytosol] + L-Histidine [extracellular space] => ADP [cytosol] + Phosphate [cytosol] + H+ [cytosol] + L-Histidine [cytosol] | several | 3.6.3.21 | (RCAP_RS13735 and RCAP_RS03145 and RCAP_RS07790) or RCAP_RS13750 | -
rxn05552_c0: ethanesulfonate transport via ABC system | H2O [cytosol] + ATP [cytosol] + ethanesulfonate [extracellular space] => ADP [cytosol] + Phosphate [cytosol] + H+ [cytosol] + ethanesulfonate [cytosol] | several | - | RCAP_RS11005 and RCAP_RS11015 | -
rxn05172_c0: ATP phosphohydrolase (taurine-importing) | H2O [cytosol] + ATP [cytosol] + Taurine [extracellular space] => ADP [cytosol] + Phosphate [cytosol] + H+ [cytosol] + Taurine [cytosol] | several | 3.6.3.36, 3.A.1.17.- | (RCAP_RS11005 and RCAP_RS11015) or RCAP_RS11090 or (RCAP_RS11010 and RCAP_RS11085) or RCAP_RS11095 | -
rxn05175_c0: spermidine transport via ABC system | H2O [cytosol] + ATP [cytosol] + Spermidine [extracellular space] => ADP [cytosol] + Phosphate [cytosol] + H+ [cytosol] + Spermidine [cytosol] | several | 3.6.3.31 | RCAP_RS12115 and RCAP_RS06860 and RCAP_RS10820 and RCAP_RS06875 and RCAP_RS11205 and RCAP_RS09400 and RCAP_RS12125 and RCAP_RS12120 and RCAP_RS06210 and RCAP_RS11210 and RCAP_RS10815 and RCAP_RS11215 and RCAP_RS11220 and RCAP_RS06870 and RCAP_RS06865 and RCAP_RS09405 and RCAP_RS10805 and RCAP_RS10810 and RCAP_RS09410 | -
rxn05163_c0: putrescine transport via ABC system | H2O [cytosol] + ATP [cytosol] + Putrescine [extracellular space] => ADP [cytosol] + Phosphate [cytosol] + H+ [cytosol] + Putrescine [cytosol] | several | 3.6.3.31 | RCAP_RS06860 and RCAP_RS12115 and RCAP_RS10820 and RCAP_RS10805 and RCAP_RS06875 and RCAP_RS11205 and RCAP_RS09400 and RCAP_RS12125 and RCAP_RS06865 and RCAP_RS06210 and RCAP_RS11210 and RCAP_RS10815 and RCAP_RS11215 and RCAP_RS11220 and RCAP_RS06870 and RCAP_RS12120 and RCAP_RS09405 and RCAP_RS09410 and RCAP_RS10810 | -
rxn05173_c0: L-arabinose transport via ABC system | H2O [cytosol] + ATP [cytosol] + L-Arabinose [extracellular space] => ADP [cytosol] + Phosphate [cytosol] + H+ [cytosol] + L-Arabinose [cytosol] | several | - | RCAP_RS11725 | -
rxn05608_c0: ATP phosphohydrolase (disaccharide-importing) | H2O [cytosol] + ATP [cytosol] + Amylotriose [extracellular space] => ADP [cytosol] + Phosphate [cytosol] + H+ [cytosol] + Amylotriose [cytosol] | several | 3.6.3.18 | RCAP_RS18195 | -
rxn05152_c0: ATP phosphohydrolase (polar-amino-acid-importing) | H2O [cytosol] + ATP [cytosol] + L-Aspartate [extracellular space] => ADP [cytosol] + Phosphate [cytosol] + L-Aspartate [cytosol] + H+ [cytosol] | several | 3.6.3.21 | RCAP_RS01715 | -
rxn05170_c0: Maltose-ABC transport | H2O [cytosol] + ATP [cytosol] + Maltose [extracellular space] => ADP [cytosol] + Phosphate [cytosol] + H+ [cytosol] + Maltose [cytosol] | several | 3.6.3.18, 3.6.3.19, 3.A.1.1.- | RCAP_RS18195 | -
rxn05146_c0: ATP phosphohydrolase (polar-amino-acid-importing) | H2O [cytosol] + ATP [cytosol] + L-Glutamate [extracellular space] => ADP [cytosol] + Phosphate [cytosol] + L-Glutamate [cytosol] + H+ [cytosol] | several | 3.6.3.21 | RCAP_RS01715 | -
rxn05594_c0: Isethionate transport via ABC system | H2O [cytosol] + ATP [cytosol] + Isethionate [extracellular space] => ADP [cytosol] + Phosphate [cytosol] + H+ [cytosol] + Isethionate [cytosol] | several | - | RCAP_RS11005 and RCAP_RS11015 | -
rxn05512_c0: butanesulfonate transport via ABC system | H2O [cytosol] + ATP [cytosol] + butanesulfonate [extracellular space] => ADP [cytosol] + Phosphate [cytosol] + H+ [cytosol] + butanesulfonate [cytosol] | several | - | RCAP_RS11005 and RCAP_RS11015 | -
rxn05181_c0: Glycine betaine transport via ABC system | H2O [cytosol] + ATP [cytosol] + BET [extracellular space] => ADP [cytosol] + Phosphate [cytosol] + H+ [cytosol] + BET [cytosol] | several | 3.A.1.12.- | (RCAP_RS17985 and choV) or (choX and RCAP_RS16290 and RCAP_RS17975) | -
rxn05165_c0: nonpolar-amino-acid-transporting ATPase | H2O [cytosol] + ATP [cytosol] + L-Proline [extracellular space] => ADP [cytosol] + Phosphate [cytosol] + H+ [cytosol] + L-Proline [cytosol] | several | 3.6.3.22 | (RCAP_RS17985 and choV) or (choX and RCAP_RS16290 and RCAP_RS17975) | -
rxn05618_c0: manganese transport in via proton symport | Mn2+ [extracellular space] + H+ [extracellular space] => Mn2+ [cytosol] + H+ [cytosol] | several | 2.A.55.-.- | RCAP_RS03030 | -
rxn05160_c0: monosaccharide-transporting ATPase | H2O [cytosol] + ATP [cytosol] + D-Ribose [extracellular space] => ADP [cytosol] + Phosphate [cytosol] + H+ [cytosol] + D-Ribose [cytosol] | several | 3.6.3.17 | RCAP_RS13160 and RCAP_RS10025 and RCAP_RS13175 and RCAP_RS00085 and RCAP_RS03950 and RCAP_RS13170 | -
rxn05656_c0: sulfoacetate transport via ABC system | H2O [cytosol] + ATP [cytosol] + Sulfoacetate [extracellular space] => ADP [cytosol] + Phosphate [cytosol] + H+ [cytosol] + Sulfoacetate [cytosol] | several | - | RCAP_RS11005 and RCAP_RS11015 | -
rxn10174_c0: maltohexaose transport via ABC system | H2O [cytosol] + ATP [cytosol] + Maltohexaose [extracellular space] => ADP [cytosol] + Phosphate [cytosol] + H+ [cytosol] + Maltohexaose [cytosol] | several | - | RCAP_RS18195 | -
rxn05179_c0: nonpolar-amino-acid-transporting ATPase | H2O [cytosol] + ATP [cytosol] + L-Isoleucine [extracellular space] => ADP [cytosol] + Phosphate [cytosol] + H+ [cytosol] + L-Isoleucine [cytosol] | several | 3.6.3.22 | (RCAP_RS12100 and RCAP_RS09200) or RCAP_RS09190 or (RCAP_RS16970 and RCAP_RS09215 and RCAP_RS12090) or (RCAP_RS12095 and RCAP_RS09195 and RCAP_RS16955) or (RCAP_RS09210 and RCAP_RS12085 and RCAP_RS15080) | -
rxn05621_c0: methanesulfonate transport via ABC system | H2O [cytosol] + ATP [cytosol] + methanesulfonate [extracellular space] => ADP [cytosol] + Phosphate [cytosol] + H+ [cytosol] + methanesulfonate [cytosol] | several | - | RCAP_RS11005 and RCAP_RS11015 | -
rxn05168_c0: nonpolar-amino-acid-transporting ATPase | H2O [cytosol] + ATP [cytosol] + L-Valine [extracellular space] => ADP [cytosol] + Phosphate [cytosol] + H+ [cytosol] + L-Valine [cytosol] | several | 3.6.3.22 | (RCAP_RS12100 and RCAP_RS09200) or RCAP_RS09190 or (RCAP_RS16970 and RCAP_RS09215 and RCAP_RS12090) or (RCAP_RS12095 and RCAP_RS09195 and RCAP_RS16955) or (RCAP_RS09210 and RCAP_RS12085 and RCAP_RS15080) | -
rxn05177_c0: thiamine transport via ABC system | H2O [cytosol] + ATP [cytosol] + Thiamin [extracellular space] => ADP [cytosol] + Phosphate [cytosol] + H+ [cytosol] + Thiamin [cytosol] | several | 7.6.2.p | RCAP_RS13370 and thiB and RCAP_RS06775 and RCAP_RS13365 | -